Methane metabolism in Halobacteriovorax marinus SJ
Subsystem of KBase model GCF_000210915.2, a genome-scale metabolic model of Halobacteriovorax marinus SJ. It holds 3 reactions and 3 genes.
The model file names no subsystems; reactions are grouped by the subsystem or pathway that their identifiers have in BiGG, VMH, KEGG or MetaCyc, so a group may be only a fragment of its pathway.

reaction | equation | compartment | EC | gene rule | PMID
ATP:D-fructose-6-phosphate 1-phosphotransferase | ATP + D-fructose-6-phosphate ⇌ ADP + H+ + D-fructose-1,6-bisphosphate | cytosol | 2.7.1.11 | BMS_RS14505 | -
D-Fructose-1,6-bisphosphate 1-phosphohydrolase | H2O + D-fructose-1,6-bisphosphate → Phosphate + D-fructose-6-phosphate | cytosol | 3.1.3.11 | BMS_RS07365 | -
D-fructose-1,6-bisphosphate D-glyceraldehyde-3-phosphate-lyase (glycerone-phosphate-forming) | D-fructose-1,6-bisphosphate ⇌ Glycerone-phosphate + Glyceraldehyde3-phosphate | cytosol | 4.1.2.13 | BMS_RS05875 | -